A KEGG organism pathway
Organism: Brucella ceti TE10759-12 (Prokaryotes > Bacteria > Alphaproteobacteria > Brucella)
Projected from a reference pathway through KEGG orthologs, so not all of it need apply to this organism.
Only part of this genome's gene assignments is listed here. (part 3 of 7)

[Reaction sequence 36]
Step 3: (R)-Methylmalonyl-CoA <=> Succinyl-CoA (R00833, EC 5.4.99.2). Catalysed by methylmalonyl-CoA mutase: V910_100801.

[Reaction sequence 37]
Step 1: alpha-D-Glucose <=> alpha-D-Glucose 6-phosphate. ATP + alpha-D-Glucose <=> ADP + alpha-D-Glucose 6-phosphate (R01786, EC 2.7.1.2). Catalysed by glucokinase: glk (V910_200245).
Step 2: alpha-D-Glucose 6-phosphate <=> D-Glucose 1-phosphate. D-Glucose 1-phosphate <=> alpha-D-Glucose 6-phosphate (R00959, EC 5.4.2.2). Catalysed by phosphoglucomutase: V910_101909.
Step 3: D-Glucose 1-phosphate <=> UDP-glucose. UTP + D-Glucose 1-phosphate <=> Diphosphate + UDP-glucose (R00289, EC 2.7.7.9). Catalysed by UTP--glucose-1-phosphate uridylyltransferase: V910_200023.

[Reaction sequence 38]
Step 1: Choline <=> Betaine aldehyde. Choline + Acceptor <=> Betaine aldehyde + Reduced acceptor (R01025, EC 1.1.99.1). Catalysed by choline dehydrogenase: betA (V910_101412).
Step 2: Betaine aldehyde <=> Betaine. Betaine aldehyde + NAD+ + H2O <=> Betaine + NADH + 2 H+ (R02565, EC 1.2.1.8). Catalysed by betaine-aldehyde dehydrogenase: V910_101413. Alternatively: Betaine aldehyde + NADP+ + H2O <=> Betaine + NADPH + 2 H+ (R02566, EC 1.2.1.8). Catalysed by betaine-aldehyde dehydrogenase: V910_101413.

[Reaction sequence 39]
Step 1: Phosphatidylethanolamine <=> Phosphatidyl-N-methylethanolamine. S-Adenosyl-L-methionine + Phosphatidylethanolamine <=> S-Adenosyl-L-homocysteine + Phosphatidyl-N-methylethanolamine (R02056, EC 2.1.1.17). Catalysed by phosphatidylethanolamine/phosphatidyl-N-methylethanolamine N-methyltransferase: V910_102017.
Step 2: Phosphatidyl-N-methylethanolamine <=> Phosphatidyl-N-dimethylethanolamine. S-Adenosyl-L-methionine + Phosphatidyl-N-methylethanolamine <=> S-Adenosyl-L-homocysteine + Phosphatidyl-N-dimethylethanolamine (R03424, EC 2.1.1.71). Catalysed by phosphatidylethanolamine/phosphatidyl-N-methylethanolamine N-methyltransferase: V910_102017.
Step 3: Phosphatidyl-N-dimethylethanolamine <=> Phosphatidylcholine. S-Adenosyl-L-methionine + Phosphatidyl-N-dimethylethanolamine <=> S-Adenosyl-L-homocysteine + Phosphatidylcholine (R01320, EC 2.1.1.71). Catalysed by phosphatidylethanolamine/phosphatidyl-N-methylethanolamine N-methyltransferase: V910_102017.

[Reaction sequence 40]
Step 1: Phosphatidate <=> CDP-diacylglycerol. CTP + Phosphatidate <=> Diphosphate + CDP-diacylglycerol (R01799, EC 2.7.7.41). Catalysed by phosphatidate cytidylyltransferase: V910_100832.
Step 2: CDP-diacylglycerol <=> Phosphatidylserine. CDP-diacylglycerol + L-Serine <=> CMP + Phosphatidylserine (R01800, EC 2.7.8.8). Catalysed by CDP-diacylglycerol---serine O-phosphatidyltransferase: V910_101514.
Step 3: Phosphatidylserine <=> Phosphatidylethanolamine. Phosphatidylserine <=> Phosphatidylethanolamine + CO2 (R02055, EC 4.1.1.65). Catalysed by phosphatidylserine decarboxylase: V910_101515.

[Reaction sequence 41]
Step 1: Carbamoyl phosphate + L-Ornithine <=> L-Citrulline. Carbamoyl phosphate + L-Ornithine <=> Orthophosphate + L-Citrulline (R01398, EC 2.1.3.3). Catalysed by ornithine carbamoyltransferase: V910_101642.
Step 2: L-Citrulline + L-Aspartate <=> N-(L-Arginino)succinate. ATP + L-Citrulline + L-Aspartate <=> AMP + Diphosphate + N-(L-Arginino)succinate (R01954, EC 6.3.4.5). Catalysed by argininosuccinate synthase: V910_101894.
Step 3: N-(L-Arginino)succinate <=> L-Arginine + Fumarate. N-(L-Arginino)succinate <=> Fumarate + L-Arginine (R01086, EC 4.3.2.1). Catalysed by argininosuccinate lyase: argH (V910_100082).

[Reaction sequence 42]
Step 1: L-Serine <=> O-Acetyl-L-serine. L-Serine + Acetyl-CoA <=> O-Acetyl-L-serine + CoA (R00586, EC 2.3.1.30). Catalysed by serine O-acetyltransferase: V910_100732.
Step 2: O-Acetyl-L-serine + Hydrogen sulfide <=> L-Cysteine. O-Acetyl-L-serine + Hydrogen sulfide <=> L-Cysteine + Acetate (R00897, EC 2.5.1.47). Catalysed by cysteine synthase: cysK (V910_100095), V910_100937, V910_100938.

[Reaction sequence 43]
Step 1: L-Arginine <=> L-Ornithine. L-Arginine + H2O <=> L-Ornithine + Urea (R00551, EC 3.5.3.1). Catalysed by arginase: V910_200392.
Step 2: L-Ornithine <=> Putrescine. L-Ornithine <=> Putrescine + CO2 (R00670, EC 4.1.1.17). Catalysed by ornithine decarboxylase: V910_201097.

[Reaction sequence 44]
Step 1: L-Glutamate <=> gamma-L-Glutamyl-L-cysteine. ATP + L-Glutamate + L-Cysteine <=> ADP + Orthophosphate + gamma-L-Glutamyl-L-cysteine (R00894, EC 6.3.2.2). Catalysed by glutamate---cysteine ligase: V910_200522.
Step 2: gamma-L-Glutamyl-L-cysteine <=> Glutathione. ATP + gamma-L-Glutamyl-L-cysteine + Glycine <=> ADP + Orthophosphate + Glutathione (R00497, EC 6.3.2.3). Catalysed by glutathione synthase: V910_102013.

[Reaction sequence 45]
Step 1: (S)-Malate <=> Pyruvate + CO2. (S)-Malate + NADP+ <=> Pyruvate + CO2 + NADPH + H+ (R00216, EC 1.1.1.40). Catalysed by malate dehydrogenase (oxaloacetate-decarboxylating)(NADP+): V910_100973.
Step 2: Pyruvate <=> Phosphoenolpyruvate. ATP + Pyruvate + Orthophosphate <=> AMP + Phosphoenolpyruvate + Diphosphate (R00206, EC 2.7.9.1). Catalysed by pyruvate, orthophosphate dikinase: V910_101461.

[Reaction sequence 46]
Step 1: L-Proline <=> (S)-1-Pyrroline-5-carboxylate. L-Proline + Quinone <=> (S)-1-Pyrroline-5-carboxylate + Hydroquinone (R01253, EC 1.5.5.2). Catalysed by RHH-type transcriptional regulator, proline utilization regulon repressor / proline dehydrogenase / delta 1-pyrroline-5-carboxylate dehydrogenase: V910_200546.
Step 2: (S)-1-Pyrroline-5-carboxylate <=> L-Glutamate 5-semialdehyde. L-Glutamate 5-semialdehyde <=> (S)-1-Pyrroline-5-carboxylate + H2O (R03314). Non-enzymatic.
Step 3: L-Glutamate 5-semialdehyde <=> L-Glutamate. L-Glutamate 5-semialdehyde + NADP+ + H2O <=> L-Glutamate + NADPH + H+ (R13148, EC 1.2.1.88). Catalysed by RHH-type transcriptional regulator, proline utilization regulon repressor / proline dehydrogenase / delta 1-pyrroline-5-carboxylate dehydrogenase: V910_200546.

[Reaction sequence 47 (genes listed for only part of it)]
Step 1: Palmitoyl-CoA <=> trans-Hexadec-2-enoyl-CoA. Palmitoyl-CoA + FAD <=> trans-Hexadec-2-enoyl-CoA + FADH2 (R01279, EC 1.3.8.7). Catalysed by acyl-CoA dehydrogenase: V910_200487.
Step 2: trans-Hexadec-2-enoyl-CoA <=> (S)-3-Hydroxyhexadecanoyl-CoA. (S)-3-Hydroxyhexadecanoyl-CoA <=> trans-Hexadec-2-enoyl-CoA + H2O (R04738, EC 4.2.1.17). Catalysed by enoyl-CoA hydratase: V910_101964, V910_200208, V910_200986; 3-hydroxyacyl-CoA dehydrogenase / enoyl-CoA hydratase / 3-hydroxybutyryl-CoA epimerase: V910_200491.
Step 3: (S)-3-Hydroxyhexadecanoyl-CoA <=> 3-Oxopalmitoyl-CoA. (S)-3-Hydroxyhexadecanoyl-CoA + NAD+ <=> 3-Oxopalmitoyl-CoA + NADH + H+ (R04737, EC 1.1.1.35). Catalysed by 3-hydroxyacyl-CoA dehydrogenase / enoyl-CoA hydratase / 3-hydroxybutyryl-CoA epimerase: V910_200491.
Step 4: 3-Oxopalmitoyl-CoA <=> Tetradecanoyl-CoA + Acetyl-CoA. Reaction R03991.
Step 5: Tetradecanoyl-CoA <=> trans-Tetradec-2-enoyl-CoA. Tetradecanoyl-CoA + FAD <=> trans-Tetradec-2-enoyl-CoA + FADH2 (R03990, EC 1.3.8.7). Catalysed by acyl-CoA dehydrogenase: V910_200487.
Step 6: trans-Tetradec-2-enoyl-CoA <=> (S)-3-Hydroxytetradecanoyl-CoA. (S)-3-Hydroxytetradecanoyl-CoA <=> trans-Tetradec-2-enoyl-CoA + H2O (R04740, EC 4.2.1.17). Catalysed by enoyl-CoA hydratase: V910_101964, V910_200208, V910_200986; 3-hydroxyacyl-CoA dehydrogenase / enoyl-CoA hydratase / 3-hydroxybutyryl-CoA epimerase: V910_200491.
Step 7: (S)-3-Hydroxytetradecanoyl-CoA <=> 3-Oxotetradecanoyl-CoA. (S)-3-Hydroxytetradecanoyl-CoA + NAD+ <=> 3-Oxotetradecanoyl-CoA + NADH (R04739, EC 1.1.1.35). Catalysed by 3-hydroxyacyl-CoA dehydrogenase / enoyl-CoA hydratase / 3-hydroxybutyryl-CoA epimerase: V910_200491.
Step 8: 3-Oxotetradecanoyl-CoA <=> Lauroyl-CoA + Acetyl-CoA. Reaction R03858.
Step 9: Lauroyl-CoA <=> 2-trans-Dodecenoyl-CoA. Lauroyl-CoA + FAD <=> 2-trans-Dodecenoyl-CoA + FADH2 (R03857, EC 1.3.8.7). Catalysed by acyl-CoA dehydrogenase: V910_200487.
Step 10: 2-trans-Dodecenoyl-CoA <=> (S)-3-Hydroxydodecanoyl-CoA. (S)-3-Hydroxydodecanoyl-CoA <=> 2-trans-Dodecenoyl-CoA + H2O (R04170, EC 4.2.1.17). Catalysed by enoyl-CoA hydratase: V910_101964, V910_200208, V910_200986; 3-hydroxyacyl-CoA dehydrogenase / enoyl-CoA hydratase / 3-hydroxybutyryl-CoA epimerase: V910_200491.
Step 11: (S)-3-Hydroxydodecanoyl-CoA <=> 3-Oxododecanoyl-CoA. (S)-3-Hydroxydodecanoyl-CoA + NAD+ <=> 3-Oxododecanoyl-CoA + NADH + H+ (R04741, EC 1.1.1.35). Catalysed by 3-hydroxyacyl-CoA dehydrogenase / enoyl-CoA hydratase / 3-hydroxybutyryl-CoA epimerase: V910_200491.
Step 12: 3-Oxododecanoyl-CoA <=> Decanoyl-CoA + Acetyl-CoA. Reaction R04742.
Step 13: Decanoyl-CoA <=> trans-Dec-2-enoyl-CoA. Decanoyl-CoA + FAD <=> trans-Dec-2-enoyl-CoA + FADH2 (R04754, EC 1.3.8.7). Catalysed by acyl-CoA dehydrogenase: V910_200487.
Step 14: trans-Dec-2-enoyl-CoA <=> (S)-Hydroxydecanoyl-CoA. (S)-Hydroxydecanoyl-CoA <=> trans-Dec-2-enoyl-CoA + H2O (R04744, EC 4.2.1.17). Catalysed by enoyl-CoA hydratase: V910_101964, V910_200208, V910_200986; 3-hydroxyacyl-CoA dehydrogenase / enoyl-CoA hydratase / 3-hydroxybutyryl-CoA epimerase: V910_200491.
Step 15: (S)-Hydroxydecanoyl-CoA <=> 3-Oxodecanoyl-CoA. Reaction R04743.
Step 16: 3-Oxodecanoyl-CoA <=> Octanoyl-CoA + Acetyl-CoA. Reaction R03778.
Step 17: Octanoyl-CoA <=> trans-Oct-2-enoyl-CoA. Octanoyl-CoA + FAD <=> trans-Oct-2-enoyl-CoA + FADH2 (R03777, EC 1.3.8.7). Catalysed by acyl-CoA dehydrogenase: V910_200487.
Step 18: trans-Oct-2-enoyl-CoA <=> (S)-3-Hydroxyoctanoyl-CoA. (S)-3-Hydroxyoctanoyl-CoA <=> trans-Oct-2-enoyl-CoA + H2O (R04746, EC 4.2.1.17). Catalysed by enoyl-CoA hydratase: V910_101964, V910_200208, V910_200986; 3-hydroxyacyl-CoA dehydrogenase / enoyl-CoA hydratase / 3-hydroxybutyryl-CoA epimerase: V910_200491.
Step 19: (S)-3-Hydroxyoctanoyl-CoA <=> 3-Oxooctanoyl-CoA. (S)-3-Hydroxyoctanoyl-CoA + NAD+ <=> 3-Oxooctanoyl-CoA + NADH + H+ (R04745, EC 1.1.1.35). Catalysed by 3-hydroxyacyl-CoA dehydrogenase / enoyl-CoA hydratase / 3-hydroxybutyryl-CoA epimerase: V910_200491.
Step 20: 3-Oxooctanoyl-CoA <=> Hexanoyl-CoA + Acetyl-CoA. Reaction R04747.
Step 21: Hexanoyl-CoA <=> trans-Hex-2-enoyl-CoA. Hexanoyl-CoA + FAD <=> trans-Hex-2-enoyl-CoA + FADH2 (R04751, EC 1.3.8.1, 1.3.8.7). Catalysed by butyryl-CoA dehydrogenase: V910_200792; acyl-CoA dehydrogenase: V910_200487.
Step 22: trans-Hex-2-enoyl-CoA <=> (S)-Hydroxyhexanoyl-CoA. (S)-Hydroxyhexanoyl-CoA <=> trans-Hex-2-enoyl-CoA + H2O (R04749, EC 4.2.1.17). Catalysed by enoyl-CoA hydratase: V910_101964, V910_200208, V910_200986; 3-hydroxyacyl-CoA dehydrogenase / enoyl-CoA hydratase / 3-hydroxybutyryl-CoA epimerase: V910_200491.
Step 23: (S)-Hydroxyhexanoyl-CoA <=> 3-Oxohexanoyl-CoA. (S)-Hydroxyhexanoyl-CoA + NAD+ <=> 3-Oxohexanoyl-CoA + NADH + H+ (R04748, EC 1.1.1.35). Catalysed by 3-hydroxyacyl-CoA dehydrogenase / enoyl-CoA hydratase / 3-hydroxybutyryl-CoA epimerase: V910_200491.
Step 24: 3-Oxohexanoyl-CoA <=> Butanoyl-CoA + Acetyl-CoA. Acetyl-CoA + Butanoyl-CoA <=> CoA + 3-Oxohexanoyl-CoA (R01177, EC 2.3.1.9). Catalysed by acetyl-CoA C-acetyltransferase: V910_100263, V910_200490, V910_200791.
Step 25: Butanoyl-CoA <=> Crotonoyl-CoA. Butanoyl-CoA + FAD <=> FADH2 + Crotonoyl-CoA (R01175, EC 1.3.8.1, 1.3.8.7). Catalysed by butyryl-CoA dehydrogenase: V910_200792; acyl-CoA dehydrogenase: V910_200487.
Step 26: Crotonoyl-CoA <=> (S)-3-Hydroxybutanoyl-CoA. (S)-3-Hydroxybutanoyl-CoA <=> Crotonoyl-CoA + H2O (R03026, EC 4.2.1.150, 4.2.1.17). Catalysed by enoyl-CoA hydratase: V910_101964, V910_200208, V910_200986; short-chain-enoyl-CoA hydratase: V910_100021; 3-hydroxyacyl-CoA dehydrogenase / enoyl-CoA hydratase / 3-hydroxybutyryl-CoA epimerase: V910_200491.
Step 27: (S)-3-Hydroxybutanoyl-CoA <=> Acetoacetyl-CoA. (S)-3-Hydroxybutanoyl-CoA + NAD+ <=> Acetoacetyl-CoA + NADH + H+ (R01975, EC 1.1.1.35). Catalysed by 3-hydroxyacyl-CoA dehydrogenase / enoyl-CoA hydratase / 3-hydroxybutyryl-CoA epimerase: V910_200491.
Step 28: Acetoacetyl-CoA <=> Acetyl-CoA. 2 Acetyl-CoA <=> CoA + Acetoacetyl-CoA (R00238, EC 2.3.1.9). Catalysed by acetyl-CoA C-acetyltransferase: V910_100263, V910_200490, V910_200791.

[Reaction sequence 48 (genes listed for only part of it)]
Step 1: CO2 + D-Ribulose 1,5-bisphosphate <=> 3-Phospho-D-glycerate. Reaction R00024.
Step 2: 3-Phospho-D-glycerate <=> 3-Phospho-D-glyceroyl phosphate. Reaction R01512 (pgk), as in step 4 of reaction sequence 10.
Step 3: 3-Phospho-D-glyceroyl phosphate <=> D-Glyceraldehyde 3-phosphate. Reaction R01061 (V910_100301), as in step 5 of reaction sequence 10.
Step 4: D-Glyceraldehyde 3-phosphate <=> Glycerone phosphate. Reaction R01015 (V910_100850), as in step 6 of reaction sequence 10.
Step 5: D-Glyceraldehyde 3-phosphate + Glycerone phosphate <=> D-Fructose 1,6-bisphosphate. Reaction R01068 (V910_200421), as in step 7 of reaction sequence 10.
Step 6: D-Fructose 1,6-bisphosphate <=> D-Fructose 6-phosphate. Reaction R00762 (V910_200420, glpX), as in step 8 of reaction sequence 10.
Step 7: D-Fructose 6-phosphate + D-Glyceraldehyde 3-phosphate <=> D-Erythrose 4-phosphate + D-Xylulose 5-phosphate. Reaction R01067 (tkt), as in step 8 of reaction sequence 4.
Step 8: D-Erythrose 4-phosphate + Glycerone phosphate <=> Sedoheptulose 1,7-bisphosphate. Sedoheptulose 1,7-bisphosphate <=> Glycerone phosphate + D-Erythrose 4-phosphate (R01829, EC 4.1.2.13). Catalysed by fructose-bisphosphate aldolase, class II: V910_200421.
Step 9: From the product of step 7: D-Erythrose 4-phosphate + D-Fructose 6-phosphate <=> Sedoheptulose 7-phosphate + D-Glyceraldehyde 3-phosphate. Reaction R08575 (V910_100237), as in step 7 of reaction sequence 4.
Step 10: From the product of step 8: Sedoheptulose 1,7-bisphosphate <=> Sedoheptulose 7-phosphate. Sedoheptulose 1,7-bisphosphate + H2O <=> Sedoheptulose 7-phosphate + Orthophosphate (R01845, EC 3.1.3.11, 3.1.3.37). Catalysed by fructose-1,6-bisphosphatase II / sedoheptulose-1,7-bisphosphatase: glpX.
Step 11: Sedoheptulose 7-phosphate + D-Glyceraldehyde 3-phosphate <=> D-Ribose 5-phosphate + D-Xylulose 5-phosphate. Reaction R01641 (tkt), as in step 6 of reaction sequence 4.
Step 12: D-Ribose 5-phosphate <=> D-Ribulose 5-phosphate. Reaction R01056 (V910_100981), as in step 5 of reaction sequence 4.
Step 13: From the product of step 11: D-Xylulose 5-phosphate <=> D-Ribulose 5-phosphate. Reaction R01529 (V910_101129), as in step 4 of reaction sequence 4.
Step 14: D-Ribulose 5-phosphate <=> D-Ribulose 1,5-bisphosphate. Reaction R01523.

[Reaction sequence 49 (genes listed for only part of it)]
Step 1: Uroporphyrinogen III <=> Precorrin 2. 2 S-Adenosyl-L-methionine + Uroporphyrinogen III <=> 2 S-Adenosyl-L-homocysteine + Precorrin 2 (R03194, EC 2.1.1.107). Catalysed by uroporphyrin-III C-methyltransferase / precorrin-2 dehydrogenase / sirohydrochlorin ferrochelatase: V910_101794; uroporphyrin-III C-methyltransferase: V910_100699.
Step 2: Precorrin 2 <=> Sirohydrochlorin. Precorrin 2 + NAD+ <=> Sirohydrochlorin + NADH + H+ (R03947, EC 1.3.1.76). Catalysed by uroporphyrin-III C-methyltransferase / precorrin-2 dehydrogenase / sirohydrochlorin ferrochelatase: V910_101794.
Step 3: Sirohydrochlorin <=> Cobalt-sirohydrochlorin. Reaction R05807.
Step 4: Cobalt-sirohydrochlorin <=> Cobalt-factor III. Cobalt-sirohydrochlorin + S-Adenosyl-L-methionine <=> Cobalt-factor III + S-Adenosyl-L-homocysteine (R05808, EC 2.1.1.151). Catalysed by precorrin-2/cobalt-factor-2 C20-methyltransferase: V910_100708.
Step 5: Cobalt-factor III <=> Cobalt-precorrin 4. S-Adenosyl-L-methionine + Cobalt-factor III + Reduced acceptor <=> S-Adenosyl-L-homocysteine + Cobalt-precorrin 4 + Acceptor (R11580, EC 2.1.1.272). Catalysed by cobalt-precorrin 5A hydrolase / cobalt-factor III methyltransferase / precorrin-3B C17-methyltransferase: cobJ (V910_100707).
Step 6: Cobalt-precorrin 4 <=> Cobalt-precorrin 5A. Cobalt-precorrin 4 + S-Adenosyl-L-methionine <=> Cobalt-precorrin 5A + S-Adenosyl-L-homocysteine (R05810, EC 2.1.1.271). Catalysed by precorrin-4/cobalt-precorrin-4 C11-methyltransferase: V910_100696.
Step 7: Cobalt-precorrin 5A <=> Cobalt-precorrin 5B. Cobalt-precorrin 5A + H2O <=> Cobalt-precorrin 5B + Acetaldehyde (R07772, EC 3.7.1.12). Catalysed by cobalt-precorrin 5A hydrolase / cobalt-factor III methyltransferase / precorrin-3B C17-methyltransferase: cobJ.
Step 8: Cobalt-precorrin 5B <=> Cobalt-precorrin 6. Cobalt-precorrin 5B + S-Adenosyl-L-methionine <=> Cobalt-precorrin 6 + S-Adenosyl-L-homocysteine (R07773, EC 2.1.1.195). Catalysed by cobalt-precorrin-5B (C1)-methyltransferase: cbiD (V910_100698).
Step 9: Cobalt-precorrin 6 <=> Cobalt-dihydro-precorrin 6. Cobalt-precorrin 6 + NADH + H+ <=> Cobalt-dihydro-precorrin 6 + NAD+ (R05812, EC 1.3.1.106). Catalysed by precorrin-6A/cobalt-precorrin-6A reductase: V910_100697.
Step 10: Cobalt-dihydro-precorrin 6 <=> Cobalt-precorrin 7. Cobalt-dihydro-precorrin 6 + S-Adenosyl-L-methionine <=> Cobalt-precorrin 7 + S-Adenosyl-L-homocysteine + CO2 (R07774, EC 2.1.1.196). Catalysed by precorrin-6B C5,15-methyltransferase / cobalt-precorrin-6B C5,C15-methyltransferase: V910_100711.
Step 11: Cobalt-precorrin 7 <=> Cobalt-precorrin 8. Cobalt-precorrin 7 + S-Adenosyl-L-methionine <=> Cobalt-precorrin 8 + S-Adenosyl-L-homocysteine (R07775, EC 2.1.1.289). Catalysed by precorrin-6B C5,15-methyltransferase / cobalt-precorrin-6B C5,C15-methyltransferase: V910_100711.
Step 12: Cobalt-precorrin 8 <=> Cobyrinate (R05814, EC 5.4.99.60). Catalysed by precorrin-8X/cobalt-precorrin-8 methylmutase: V910_100709.
Step 13: Cobyrinate <=> Cob(II)yrinate a,c diamide. Cobyrinate + 2 L-Glutamine + 2 ATP + 2 H2O <=> Cob(II)yrinate a,c diamide + 2 L-Glutamate + 2 ADP + 2 Orthophosphate (R05815, EC 6.3.5.11). Catalysed by cobyrinic acid a,c-diamide synthase: V910_100700.

[Reaction sequence 50 (genes listed for only part of it)]
Step 1: Uroporphyrinogen III <=> Precorrin 2. Reaction R03194 (V910_101794, V910_100699), as in step 1 of reaction sequence 49.
Step 2: Precorrin 2 <=> Precorrin 3A. S-Adenosyl-L-methionine + Precorrin 2 <=> S-Adenosyl-L-homocysteine + Precorrin 3A + H+ (R03948, EC 2.1.1.130). Catalysed by precorrin-2/cobalt-factor-2 C20-methyltransferase: V910_100708.
Step 3: Precorrin 3A <=> Precorrin 3B. Precorrin 3A + Oxygen + NADH + H+ <=> Precorrin 3B + NAD+ + H2O (R05217, EC 1.14.13.83). Catalysed by precorrin-3B synthase: V910_100710.
Step 4: Precorrin 3B <=> Precorrin 4. S-Adenosyl-L-methionine + Precorrin 3B <=> S-Adenosyl-L-homocysteine + Precorrin 4 (R05180, EC 2.1.1.131). Catalysed by cobalt-precorrin 5A hydrolase / cobalt-factor III methyltransferase / precorrin-3B C17-methyltransferase: cobJ.
Step 5: Precorrin 4 <=> Precorrin 5. S-Adenosyl-L-methionine + Precorrin 4 <=> S-Adenosyl-L-homocysteine + Precorrin 5 (R05181, EC 2.1.1.133). Catalysed by precorrin-4/cobalt-precorrin-4 C11-methyltransferase: V910_100696.
Step 6: Precorrin 5 <=> Precorrin 6X. Reaction R05219.
Step 7: Precorrin 6X <=> Precorrin 6Y. Precorrin 6Y + NADP+ <=> Precorrin 6X + NADPH + H+ (R05150, EC 1.3.1.54). Catalysed by precorrin-6A/cobalt-precorrin-6A reductase: V910_100697.
Step 8: Precorrin 6Y <=> Precorrin 8X. 2 S-Adenosyl-L-methionine + Precorrin 6Y <=> 2 S-Adenosyl-L-homocysteine + Precorrin 8X + CO2 (R05149, EC 2.1.1.132). Catalysed by precorrin-6B C5,15-methyltransferase / cobalt-precorrin-6B C5,C15-methyltransferase: V910_100711.
Step 9: Precorrin 8X <=> Hydrogenobyrinate (R05177, EC 5.4.99.61). Catalysed by precorrin-8X/cobalt-precorrin-8 methylmutase: V910_100709.
Step 10: Hydrogenobyrinate <=> Hydrogenobyrinate a,c diamide. Hydrogenobyrinate + 2 L-Glutamine + 2 ATP + 2 H2O <=> Hydrogenobyrinate a,c diamide + 2 Orthophosphate + 2 L-Glutamate + 2 ADP (R05224, EC 6.3.5.9). Catalysed by cobyrinic acid a,c-diamide synthase: V910_100700.
Step 11: Hydrogenobyrinate a,c diamide <=> Cob(II)yrinate a,c diamide. Hydrogenobyrinate a,c diamide + Cobalt ion + ATP + H2O <=> Cob(II)yrinate a,c diamide + Orthophosphate + ADP + H+ (R05227, EC 6.6.1.2). Catalysed by cobaltochelatase CobN: V910_100690; cobaltochelatase CobS: V910_100044; cobaltochelatase CobT: V910_100045.

[Reaction sequence 51 (genes listed for only part of it)]
Step 1: UDP-N-acetyl-alpha-D-glucosamine <=> UDP-3-O-(3-hydroxytetradecanoyl)-N-acetylglucosamine. (3R)-3-Hydroxytetradecanoyl-[acyl-carrier protein] + UDP-N-acetyl-alpha-D-glucosamine <=> Acyl-carrier protein + UDP-3-O-(3-hydroxytetradecanoyl)-N-acetylglucosamine (R04567, EC 2.3.1.129). Catalysed by UDP-N-acetylglucosamine acyltransferase: V910_100837.
Step 2: UDP-3-O-(3-hydroxytetradecanoyl)-N-acetylglucosamine <=> UDP-3-O-(3-hydroxytetradecanoyl)-D-glucosamine. UDP-3-O-(3-hydroxytetradecanoyl)-N-acetylglucosamine + H2O <=> UDP-3-O-(3-hydroxytetradecanoyl)-D-glucosamine + Acetate (R04587, EC 3.5.1.108). Catalysed by UDP-3-O-[3-hydroxymyristoyl] N-acetylglucosamine deacetylase: V910_100577.
Step 3: UDP-3-O-(3-hydroxytetradecanoyl)-D-glucosamine <=> UDP-2,3-bis(3-hydroxytetradecanoyl)glucosamine. UDP-3-O-(3-hydroxytetradecanoyl)-D-glucosamine + (3R)-3-Hydroxytetradecanoyl-[acyl-carrier protein] <=> UDP-2,3-bis(3-hydroxytetradecanoyl)glucosamine + Acyl-carrier protein (R04550, EC 2.3.1.191). Catalysed by UDP-3-O-[3-hydroxymyristoyl] glucosamine N-acyltransferase: V910_100835.
Step 4: UDP-2,3-bis(3-hydroxytetradecanoyl)glucosamine <=> Lipid X. UDP-2,3-bis(3-hydroxytetradecanoyl)glucosamine + H2O <=> UMP + Lipid X (R04549, EC 3.6.1.54). Catalysed by UDP-2,3-diacylglucosamine hydrolase: V910_100838.
Step 5: UDP-2,3-bis(3-hydroxytetradecanoyl)glucosamine + Lipid X <=> Lipid A disaccharide. UDP-2,3-bis(3-hydroxytetradecanoyl)glucosamine + Lipid X <=> UDP + Lipid A disaccharide (R04606, EC 2.4.1.182). Catalysed by lipid-A-disaccharide synthase: V910_100839.
Step 6: Lipid A disaccharide <=> 2,3,2'3'-Tetrakis(3-hydroxytetradecanoyl)-D-glucosaminyl-1,6-beta-D-glucosamine 1,4'-bisphosphate. ATP + Lipid A disaccharide <=> ADP + 2,3,2'3'-Tetrakis(3-hydroxytetradecanoyl)-D-glucosaminyl-1,6-beta-D-glucosamine 1,4'-bisphosphate (R04657, EC 2.7.1.130). Catalysed by tetraacyldisaccharide 4'-kinase: V910_200992.
Step 7: 2,3,2'3'-Tetrakis(3-hydroxytetradecanoyl)-D-glucosaminyl-1,6-beta-D-glucosamine 1,4'-bisphosphate <=> 3-Deoxy-D-manno-octulosonyl-lipid IV(A). 2,3,2'3'-Tetrakis(3-hydroxytetradecanoyl)-D-glucosaminyl-1,6-beta-D-glucosamine 1,4'-bisphosphate + CMP-3-deoxy-D-manno-octulosonate <=> 3-Deoxy-D-manno-octulosonyl-lipid IV(A) + CMP (R04658, EC 2.4.99.12). Catalysed by 3-deoxy-D-manno-octulosonic-acid transferase: V910_200993.
Step 8: 3-Deoxy-D-manno-octulosonyl-lipid IV(A) <=> KDO2-lipid IVA. 3-Deoxy-D-manno-octulosonyl-lipid IV(A) + CMP-3-deoxy-D-manno-octulosonate <=> KDO2-lipid IVA + CMP (R05074, EC 2.4.99.13). Catalysed by 3-deoxy-D-manno-octulosonic-acid transferase: V910_200993.
Step 9: KDO2-lipid IVA <=> Lauroyl-KDO2-lipid IV(A). Dodecanoyl-[acyl-carrier protein] + KDO2-lipid IVA <=> Lauroyl-KDO2-lipid IV(A) + Acyl-carrier protein (R05146, EC 2.3.1.241). Catalysed by Kdo2-lipid IVA lauroyltransferase/acyltransferase: V910_101128.
Step 10: Lauroyl-KDO2-lipid IV(A) <=> KDO2-lipid A. Reaction R05075.

[Reaction sequence 52 (genes listed for only part of it)]
Step 1: Cob(II)yrinate a,c diamide <=> Adenosyl cobyrinate a,c diamide. 2 ATP + 2 Cob(II)yrinate a,c diamide + [Reduced NADPH---hemoprotein reductase] <=> 2 Triphosphate + 2 Adenosyl cobyrinate a,c diamide + [Oxidized NADPH---hemoprotein reductase] (R12184, EC 2.5.1.17). Catalysed by cob(I)alamin adenosyltransferase: V910_100088; cob(I)alamin adenosyltransferase: V910_100691.
Step 2: Adenosyl cobyrinate a,c diamide <=> Adenosyl cobyrinate hexaamide. Adenosyl cobyrinate a,c diamide + 4 L-Glutamine + 4 ATP + 4 H2O <=> Adenosyl cobyrinate hexaamide + 4 L-Glutamate + 4 Orthophosphate + 4 ADP (R05225, EC 6.3.5.10). Catalysed by adenosylcobyric acid synthase: V910_100684.
Step 3: Adenosyl cobyrinate hexaamide <=> Adenosyl cobinamide. ATP + Adenosyl cobyrinate hexaamide + (R)-1-Aminopropan-2-ol <=> ADP + Orthophosphate + Adenosyl cobinamide (R07302, EC 6.3.1.10). Catalysed by adenosylcobinamide-phosphate synthase: cobD (V910_100702).
Step 4: Adenosyl cobinamide <=> Adenosyl cobinamide phosphate. Adenosyl cobinamide + ATP <=> Adenosyl cobinamide phosphate + ADP (R05221, EC 2.7.1.156). Catalysed by adenosylcobinamide kinase / adenosylcobinamide-phosphate guanylyltransferase: V910_100688. Alternatively: Adenosyl cobinamide + GTP <=> Adenosyl cobinamide phosphate + GDP (R06558, EC 2.7.1.156). Catalysed by adenosylcobinamide kinase / adenosylcobinamide-phosphate guanylyltransferase: V910_100688.
Alternative to steps 3-4: Adenosyl cobyrinate hexaamide <=> Adenosyl cobinamide phosphate. Adenosyl cobyrinate hexaamide + D-1-Aminopropan-2-ol O-phosphate + ATP <=> Adenosyl cobinamide phosphate + ADP + Orthophosphate (R06529, EC 6.3.1.10). Catalysed by adenosylcobinamide-phosphate synthase: cobD.
Step 5: Adenosyl cobinamide phosphate <=> Adenosine-GDP-cobinamide. Adenosyl cobinamide phosphate + GTP <=> Adenosine-GDP-cobinamide + Diphosphate (R05222, EC 2.7.7.62). Catalysed by adenosylcobinamide kinase / adenosylcobinamide-phosphate guanylyltransferase: V910_100688.
Step 6: New starting compound: Dimethylbenzimidazole <=> N1-(5-Phospho-alpha-D-ribosyl)-5,6-dimethylbenzimidazole. Nicotinate D-ribonucleotide + Dimethylbenzimidazole <=> Nicotinate + N1-(5-Phospho-alpha-D-ribosyl)-5,6-dimethylbenzimidazole + H+ (R04148, EC 2.4.2.21). Catalysed by nicotinate-nucleotide--dimethylbenzimidazole phosphoribosyltransferase: cobT (V910_101113).
Step 7: N1-(5-Phospho-alpha-D-ribosyl)-5,6-dimethylbenzimidazole <=> alpha-Ribazole. Reaction R04594.
Step 8: Adenosine-GDP-cobinamide + alpha-Ribazole <=> Cobamide coenzyme. Cobamide coenzyme + GMP <=> Adenosine-GDP-cobinamide + alpha-Ribazole (R05223, EC 2.7.8.26). Catalysed by adenosylcobinamide-GDP ribazoletransferase: V910_101114.

[Reaction sequence 53 (genes listed for only part of it)]
Step 1: GTP <=> 2,5-Diamino-6-(5-phospho-D-ribosylamino)pyrimidin-4(3H)-one. GTP + 4 H2O <=> Formate + 2,5-Diamino-6-(5-phospho-D-ribosylamino)pyrimidin-4(3H)-one + 2 Orthophosphate (R00425, EC 3.5.4.25). Catalysed by 3,4-dihydroxy 2-butanone 4-phosphate synthase / GTP cyclohydrolase II: V910_101529.
Step 2: 2,5-Diamino-6-(5-phospho-D-ribosylamino)pyrimidin-4(3H)-one <=> 5-Amino-6-(5'-phosphoribosylamino)uracil. 2,5-Diamino-6-(5-phospho-D-ribosylamino)pyrimidin-4(3H)-one + H2O <=> 5-Amino-6-(5'-phosphoribosylamino)uracil + Ammonia (R03459, EC 3.5.4.26). Catalysed by diaminohydroxyphosphoribosylaminopyrimidine deaminase / 5-amino-6-(5-phosphoribosylamino)uracil reductase: V910_101209.
Step 3: 5-Amino-6-(5'-phosphoribosylamino)uracil <=> 5-Amino-6-(5'-phospho-D-ribitylamino)uracil. 5-Amino-6-(5'-phospho-D-ribitylamino)uracil + NADP+ <=> 5-Amino-6-(5'-phosphoribosylamino)uracil + NADPH + H+ (R03458, EC 1.1.1.193). Catalysed by diaminohydroxyphosphoribosylaminopyrimidine deaminase / 5-amino-6-(5-phosphoribosylamino)uracil reductase: V910_101209.
Step 4: 5-Amino-6-(5'-phospho-D-ribitylamino)uracil <=> 5-Amino-6-(1-D-ribitylamino)uracil. Reaction R07280.
Step 5: New starting compound: D-Ribulose 5-phosphate <=> L-3,4-Dihydroxybutan-2-one 4-phosphate. D-Ribulose 5-phosphate <=> L-3,4-Dihydroxybutan-2-one 4-phosphate + Formate (R07281, EC 4.1.99.12). Catalysed by 3,4-dihydroxy 2-butanone 4-phosphate synthase / GTP cyclohydrolase II: V910_101529.
Step 6: 5-Amino-6-(1-D-ribitylamino)uracil + L-3,4-Dihydroxybutan-2-one 4-phosphate <=> 6,7-Dimethyl-8-(D-ribityl)lumazine. 5-Amino-6-(1-D-ribitylamino)uracil + L-3,4-Dihydroxybutan-2-one 4-phosphate <=> 6,7-Dimethyl-8-(D-ribityl)lumazine + 2 H2O + Orthophosphate (R04457, EC 2.5.1.78). Catalysed by 6,7-dimethyl-8-ribityllumazine synthase: V910_101207, V910_200575.
Step 7: 6,7-Dimethyl-8-(D-ribityl)lumazine <=> Riboflavin. 2 6,7-Dimethyl-8-(D-ribityl)lumazine <=> Riboflavin + 5-Amino-6-(1-D-ribitylamino)uracil (R00066, EC 2.5.1.9). Catalysed by riboflavin synthase: V910_101208.
Step 8: Riboflavin <=> FMN. ATP + Riboflavin <=> ADP + FMN (R00549, EC 2.7.1.26). Catalysed by riboflavin kinase / FMN adenylyltransferase: V910_201009.
Step 9: FMN <=> FAD. ATP + FMN <=> Diphosphate + FAD (R00161, EC 2.7.7.2). Catalysed by riboflavin kinase / FMN adenylyltransferase: V910_201009.

[Reaction sequence 54 (genes listed for only part of it)]
Step 1: L-Leucine <=> 4-Methyl-2-oxopentanoate. L-Leucine + 2-Oxoglutarate <=> 4-Methyl-2-oxopentanoate + L-Glutamate (R01090, EC 2.6.1.42). Catalysed by branched-chain amino acid aminotransferase: V910_200598.
Step 2: 4-Methyl-2-oxopentanoate + Enzyme N6-(lipoyl)lysine => [Dihydrolipoyllysine-residue (2-methylpropanoyl)transferase] S-(3-methylbutanoyl)dihydrolipoyllysine. 4-Methyl-2-oxopentanoate + Thiamin diphosphate <=> 3-Methyl-1-hydroxybutyl-ThPP + CO2 (R07601, EC 1.2.4.4). Catalysed by 2-oxoisovalerate dehydrogenase E1 component subunit alpha: V910_200728; 2-oxoisovalerate dehydrogenase E1 component subunit beta: V910_200727; 2-oxoisovalerate dehydrogenase E1 component: V910_200060, V910_200210. Then: 3-Methyl-1-hydroxybutyl-ThPP + Enzyme N6-(lipoyl)lysine <=> [Dihydrolipoyllysine-residue (2-methylpropanoyl)transferase] S-(3-methylbutanoyl)dihydrolipoyllysine + Thiamin diphosphate (R07602, EC 1.2.4.4). Catalysed by 2-oxoisovalerate dehydrogenase E1 component subunit alpha: V910_200728; 2-oxoisovalerate dehydrogenase E1 component subunit beta: V910_200727; 2-oxoisovalerate dehydrogenase E1 component: V910_200060, V910_200210.
Step 3: [Dihydrolipoyllysine-residue (2-methylpropanoyl)transferase] S-(3-methylbutanoyl)dihydrolipoyllysine <=> 3-Methylbutanoyl-CoA + Enzyme N6-(dihydrolipoyl)lysine. Reaction R04097.
Step 4: Enzyme N6-(dihydrolipoyl)lysine <=> Enzyme N6-(lipoyl)lysine. Reaction R07618 (V910_100136, lpdA-2, lpdA), as in step 6 of reaction sequence 2.
Step 5: From the product of step 3: 3-Methylbutanoyl-CoA <=> 3-Methylcrotonyl-CoA. 3-Methylbutanoyl-CoA + FAD <=> 3-Methylcrotonyl-CoA + FADH2 (R04095, EC 1.3.8.4, 1.3.8.7). Catalysed by acyl-CoA dehydrogenase: V910_200487; isovaleryl-CoA dehydrogenase: V910_101945.
Step 6: 3-Methylcrotonyl-CoA <=> 3-Methylglutaconyl-CoA. ATP + 3-Methylcrotonyl-CoA + HCO3- <=> ADP + Orthophosphate + 3-Methylglutaconyl-CoA (R04138, EC 6.4.1.4). Catalysed by 3-methylcrotonyl-CoA carboxylase alpha subunit: V910_101947.
Step 7: 3-Methylglutaconyl-CoA <=> (S)-3-Hydroxy-3-methylglutaryl-CoA. (S)-3-Hydroxy-3-methylglutaryl-CoA <=> 3-Methylglutaconyl-CoA + H2O (R02085, EC 4.2.1.18). Catalysed by methylglutaconyl-CoA hydratase: V910_101949.
Step 8: (S)-3-Hydroxy-3-methylglutaryl-CoA <=> Acetoacetate. (S)-3-Hydroxy-3-methylglutaryl-CoA <=> Acetyl-CoA + Acetoacetate (R01360, EC 4.1.3.4). Catalysed by hydroxymethylglutaryl-CoA lyase: V910_101948.

[Reaction sequence 55]
Step 1: L-Aspartate <=> 4-Phospho-L-aspartate. Reaction R00480 (V910_100180), as in step 1 of reaction sequence 8.
Step 2: 4-Phospho-L-aspartate <=> L-Aspartate 4-semialdehyde. Reaction R02291 (V910_200406), as in step 2 of reaction sequence 8.

This pathway is Metabolic pathways - Brucella ceti TE10759-12.
KEGG pathway bcet01100
